One subsystem of 1014.5 (emmamglass/ProbioticsAndWomensHealth), a genome-scale metabolic model of Weeksella virosa: 13 reactions and 14 genes.
The model file names no subsystems; reactions are grouped by the subsystem or pathway that their identifiers have in BiGG, VMH, KEGG or MetaCyc, so a group may be only a fragment of its pathway.
The model names genes by KEGG entries, such as pfla:Pflav_041560. These are probably homologs, not this organism's own genes.

1. (R)-Methylmalonyl-Coa Coa-Carbonylmutase, EC 5.4.99.2
   L-methylmalonyl-CoA ⇌ Succinyl-CoA  (cytosol)
   Genes: pfla:Pflav_041560 or wvi:Weevi_1811 or wvi:Weevi_1269

2. Methylglutaconyl-Coa Hydratase, EC 4.2.1.18
   HMG-CoA ⇌ 3-Methylglutaconyl-CoA + H2O  (cytosol)
   Genes: wvi:Weevi_0927

3. Valine Transaminase, EC 2.6.1.42, 2.6.1.6
   L-Valine + 2-Oxoglutarate ⇌ L-Glutamate + 3-Methyl-2-oxobutanoate  (cytosol)
   Genes: wvi:Weevi_1505 or wvi:Weevi_1645 or wvi:Weevi_0070

4. Isoleucine Transaminase, EC 2.6.1.42
   L-Isoleucine + 2-Oxoglutarate ⇌ 3MOP + L-Glutamate  (cytosol)
   Genes: wvi:Weevi_1505 or wvi:Weevi_1645 or wvi:Weevi_0070

5. BRANCHED-CHAINAMINOTRANSFERLEU-RXN, EC 2.6.1.42, 2.6.1.6, 2.6.1.67
   L-Leucine + 2-Oxoglutarate ⇌ 4MOP + L-Glutamate  (cytosol)
   Genes: wvi:Weevi_1505 or wvi:Weevi_1645 or wvi:Weevi_0070

6. 3-methyl-2-oxobutanoate dehydrogenase, 4-Methyl-2-oxopentanoate transforming, EC 1.2.4.4
   TPP + H+ + 4MOP ⇌ 3-Methyl-1-hydroxybutyl-TPP + CO2  (cytosol)
   Genes: stq:Spith_2022 or rar:RIA_1891 or app:CAP2UW1_1243

7. 3-methyl-2-oxobutanoate dehydrogenase, 3-Methyl-2-oxopentanoate transforming, EC 1.2.4.4
   TPP + H+ + 3MOP ⇌ 2-Methyl-1-hydroxybutyl-TPP + CO2  (cytosol)
   Genes: stq:Spith_2022 or rar:RIA_1891 or app:CAP2UW1_1243

8. 3-methyl-2-oxobutanoate dehydrogenase, EC 1.2.4.4
   TPP + H+ + 3-Methyl-2-oxobutanoate ⇌ CO2 + 2-Methyl-1-hydroxypropyl-TPP  (cytosol)
   Genes: stq:Spith_2022 or rar:RIA_1891 or app:CAP2UW1_1243

9. 3-methyl-2-oxobutanoate dehydrogenase, 2-Methyl-1-hydroxypropyl-ThPP transforming, EC 1.2.4.4
   2-Methyl-1-hydroxypropyl-TPP + Lipoamide ⇌ TPP + S-(2-Methylpropionyl)-dihydrolipoamide  (cytosol)
   Genes: stq:Spith_2022 or rar:RIA_1891 or app:CAP2UW1_1243

10. Methylmalonyl-Coa Epimerase, EC 5.1.99.1
   L-methylmalonyl-CoA ⇌ D-methylmalonyl-CoA  (cytosol)
   Genes: wvi:Weevi_0037

11. Beta-Methylcrotonyl-Coa Carboxylase, EC 6.4.1.4
   Dimethylacryloyl-CoA + ATP + H2CO3 → ADP + Phosphate + H+ + 3-Methylglutaconyl-CoA  (cytosol)
   Genes: efal:FH779_02035

12. Acetyl-Coa C-Acyltransferase, EC 2.3.1.16, 2.3.1.9
   2-Methylacetoacetyl-CoA + CoA ⇌ Acetyl-CoA + Propionyl-CoA  (cytosol)
   Genes: wvi:Weevi_0399

13. (S)-Methylmalonate semialdehyde:NAD+ oxidoreductase, EC 1.2.1.3
   3-Oxo-2-methylpropanoate + H2O + NAD ⇌ Methylmalonate + NADH + 2 H+  (cytosol)
   Genes: wvi:Weevi_0196

Genes: pfla:Pflav_041560, wvi:Weevi_1811, wvi:Weevi_1269, wvi:Weevi_0927, wvi:Weevi_1505, wvi:Weevi_1645, wvi:Weevi_0070, wvi:Weevi_0037, stq:Spith_2022, rar:RIA_1891, app:CAP2UW1_1243, efal:FH779_02035, wvi:Weevi_0399, wvi:Weevi_0196

Subsystem: Valine, leucine and isoleucine degradation